# De Novo Triacylglycerol Biosynthesis TG(20:3(5Z,8Z,11Z)/20:5(5Z,8Z,11Z,14Z,17Z)/20:4(8Z,11Z,14Z,17Z)) (SMP0023365, PW024240)

Organism: Homo sapiens
Category: Metabolic

## Description
A triglyceride (TG, triacylglycerol, TAG, or triacylglyceride) is an ester derived from glycerol and three fatty acids. Triglycerides are the main constituents of body fat in humans and other animals, as well as vegetable fat. They are also present in the blood to enable the bidirectional transference of adipose fat and blood glucose from the liver, and are a major component of human skin oils. (Wikipedia) De novo biosynthesis of triglycerides is also known as the phosphatidic acid pathway, and it is mainly associated with the liver and adipose tissue. All membrane-localized enzymes are coloured dark green in the image. First, dihydroxyacetone phosphate (or glycerone phosphate) from glycolysis is used by the cytosolic enzyme glycerol-3-phosphate dehydrogenase [NAD(+)] to synthesize sn-glycerol 3-phosphate. Second, the mitochondrial outer membrane enzyme glycerol-3-phosphate acyltransferase esterifies an acyl-group to the sn-1 position of sn-glycerol 3-phosphate to form 1-acyl-sn-glycerol 3-phosphate (lysophosphatidic acid or LPA). The next three steps are localized to the endoplasmic reticulum membrane. The enzyme 1-acyl-sn-glycerol-3-phosphate acyltransferase converts LPA into phosphatidic acid (1,2-diacyl-sn-glycerol 3-phosphate) by esterifying an acyl-group to the sn-2 position of the glycerol backbone. Next, magnesium-dependent phosphatidate phosphatase catalyzes the conversion of phosphatidic acid into diacylglycerol. Last, the enzyme diacylglycerol O-acyltransferase synthesizes triacylglycerol from diacylglycerol and a fatty acyl-CoA.

## Steps
1. NADH + Dihydroxyacetone phosphate + Hydrogen Ion => NAD + Glycerol 3-phosphate; catalysed by Glycerol-3-phosphate dehydrogenase [NAD(+)], cytoplasmic (GPD1)
2. Meadoyl-CoA + Glycerol 3-phosphate => Coenzyme A + LPA(20:3(5Z,8Z,11Z)/0:0); catalysed by Glycerol-3-phosphate acyltransferase 1, mitochondrial (GPAM)
3. Eicosapentaenoyl-CoA + LPA(20:3(5Z,8Z,11Z)/0:0) => Coenzyme A + PA(20:3(5Z,8Z,11Z)/20:5(5Z,8Z,11Z,14Z,17Z)); catalysed by 1-acyl-sn-glycerol-3-phosphate acyltransferase alpha (AGPAT1)
4. Water + PA(20:3(5Z,8Z,11Z)/20:5(5Z,8Z,11Z,14Z,17Z)) => DG(20:3(5Z,8Z,11Z)/20:5(5Z,8Z,11Z,14Z,17Z)/0:0) + Phosphate; catalysed by Phosphatidate phosphatase LPIN1 (LPIN1)
5. DG(20:3(5Z,8Z,11Z)/20:5(5Z,8Z,11Z,14Z,17Z)/0:0) + Eicosatetraenoyl-CoA => Coenzyme A + TG(20:3(5Z,8Z,11Z)/20:5(5Z,8Z,11Z,14Z,17Z)/20:4(8Z,11Z,14Z,17Z)); catalysed by Diacylglycerol O-acyltransferase 1 (DGAT1)

## Linked pathways
Glycolysis via Dihydroxyacetone phosphate

## Proteins
Glycerol-3-phosphate acyltransferase 1, mitochondrial (GPAM, Q9HCL2); Glycerol-3-phosphate dehydrogenase [NAD(+)], cytoplasmic (GPD1, P21695); 1-acyl-sn-glycerol-3-phosphate acyltransferase alpha (AGPAT1, Q99943); Diacylglycerol O-acyltransferase 1 (DGAT1, O75907); Phosphatidate phosphatase LPIN1 (LPIN1, Q14693)

## Metabolites
Coenzyme A; DG(20:3(5Z,8Z,11Z)/20:5(5Z,8Z,11Z,14Z,17Z)/0:0); Dihydroxyacetone phosphate; Eicosapentaenoyl-CoA; Eicosatetraenoyl-CoA; Glycerol 3-phosphate; Hydrogen Ion; LPA(20:3(5Z,8Z,11Z)/0:0); Meadoyl-CoA; NAD; NADH; PA(20:3(5Z,8Z,11Z)/20:5(5Z,8Z,11Z,14Z,17Z)); Phosphate; TG(20:3(5Z,8Z,11Z)/20:5(5Z,8Z,11Z,14Z,17Z)/20:4(8Z,11Z,14Z,17Z)); Water

## References
PMID 18238778, PMID 21873652, PMID 16214399, PMID 8944226, PMID 24549054, PMID 7772607, PMID 14702039, PMID 17974005